Pathway: Glycolysis / Gluconeogenesis - Thermotoga sp. Cell2
KEGG pathway thz00010
Organism: Thermotoga sp. Cell2 (Prokaryotes > Bacteria > Thermotogota > Thermotoga)
Projected from a reference pathway through KEGG orthologs, so not all of it need apply to this organism.
Only part of this genome's gene assignments is listed here.
Class: Metabolism > Carbohydrate metabolism

## Glycolysis (Embden-Meyerhof pathway), glucose => pyruvate (module M00001, complete in this genome)
Step 1: alpha-D-Glucose => alpha-D-Glucose 6-phosphate. ATP + alpha-D-Glucose <=> ADP + alpha-D-Glucose 6-phosphate (R01786, EC 2.7.1.2). Catalysed by glucokinase: CELL2_06885.
Step 2: alpha-D-Glucose 6-phosphate <=> D-Fructose 6-phosphate (R13199, EC 5.3.1.9). Catalysed by glucose-6-phosphate isomerase: CELL2_07290.
Step 3: D-Fructose 6-phosphate => D-Fructose 1,6-bisphosphate. ATP + D-Fructose 6-phosphate <=> ADP + D-Fructose 1,6-bisphosphate (R00756, EC 2.7.1.11). Catalysed by 6-phosphofructokinase 1: CELL2_03715; ATP-dependent phosphofructokinase / diphosphate-dependent phosphofructokinase: CELL2_03310.
Step 4: D-Fructose 1,6-bisphosphate <=> Glycerone phosphate + D-Glyceraldehyde 3-phosphate (R01068, EC 4.1.2.13). Catalysed by fructose-bisphosphate aldolase, class II: CELL2_03390; fructose-bisphosphate aldolase, class I: CELL2_03250.
Step 5: Glycerone phosphate <=> D-Glyceraldehyde 3-phosphate. D-Glyceraldehyde 3-phosphate <=> Glycerone phosphate (R01015, EC 5.3.1.1). Catalysed by triosephosphate isomerase (TIM): CELL2_01250.
Step 6: D-Glyceraldehyde 3-phosphate <=> 3-Phospho-D-glyceroyl phosphate. D-Glyceraldehyde 3-phosphate + Orthophosphate + NAD+ <=> 3-Phospho-D-glyceroyl phosphate + NADH + H+ (R01061, EC 1.2.1.12). Catalysed by glyceraldehyde 3-phosphate dehydrogenase (phosphorylating): CELL2_01260.
Step 7: 3-Phospho-D-glyceroyl phosphate <=> 3-Phospho-D-glycerate. ATP + 3-Phospho-D-glycerate <=> ADP + 3-Phospho-D-glyceroyl phosphate (R01512, EC 2.7.2.3). Catalysed by phosphoglycerate kinase: CELL2_01255.
Step 8: 3-Phospho-D-glycerate <=> 2-Phospho-D-glycerate. 2-Phospho-D-glycerate <=> 3-Phospho-D-glycerate (R01518, EC 5.4.2.12). Catalysed by 2,3-bisphosphoglycerate-independent phosphoglycerate mutase: CELL2_05340.
Step 9: 2-Phospho-D-glycerate <=> Phosphoenolpyruvate. 2-Phospho-D-glycerate <=> Phosphoenolpyruvate + H2O (R00658, EC 4.2.1.11). Catalysed by enolase 1/2/3: eno (CELL2_00265).
Step 10: Phosphoenolpyruvate => Pyruvate. ATP + Pyruvate <=> ADP + Phosphoenolpyruvate (R00200, EC 2.7.1.40). Catalysed by pyruvate kinase: CELL2_03720.

## Further reactions
* Pyruvate <=> Acetyl-CoA. 2 Reduced ferredoxin + Acetyl-CoA + CO2 + 2 H+ <=> 2 Oxidized ferredoxin + Pyruvate + CoA (R01196, EC 1.2.7.1, 1.2.7.11). Catalysed by pyruvate ferredoxin oxidoreductase alpha subunit: CELL2_04705; pyruvate ferredoxin oxidoreductase beta subunit: CELL2_04700; pyruvate ferredoxin oxidoreductase delta subunit: CELL2_04710; pyruvate ferredoxin oxidoreductase gamma subunit: CELL2_04715; 2-oxoglutarate/2-oxoacid ferredoxin oxidoreductase subunit alpha: CELL2_00260, CELL2_05430; 2-oxoglutarate/2-oxoacid ferredoxin oxidoreductase subunit beta: CELL2_02720, CELL2_05425, CELL2_08245.
* Enzyme N6-(dihydrolipoyl)lysine <=> Enzyme N6-(lipoyl)lysine. Enzyme N6-(dihydrolipoyl)lysine + NAD+ <=> Enzyme N6-(lipoyl)lysine + NADH + H+ (R07618, EC 1.8.1.4). Catalysed by dihydrolipoyl dehydrogenase: CELL2_02810.
* alpha-D-Glucose <=> beta-D-Glucose (R01602, EC 5.1.3.3). Catalysed by aldose 1-epimerase: CELL2_03345.
* beta-D-Glucose => beta-D-Glucose 6-phosphate. ATP + beta-D-Glucose <=> ADP + beta-D-Glucose 6-phosphate (R01600, EC 2.7.1.2). Catalysed by glucokinase: CELL2_06885.
* alpha-D-Glucose 6-phosphate <=> beta-D-Glucose 6-phosphate (R02739, EC 5.3.1.9). Catalysed by glucose-6-phosphate isomerase: CELL2_07290.
* alpha-D-Glucose 6-phosphate <=> beta-D-Fructose 6-phosphate (R02740, EC 5.3.1.9). Catalysed by glucose-6-phosphate isomerase: CELL2_07290.
* D-Fructose 6-phosphate <=> D-Fructose 1,6-bisphosphate. Diphosphate + D-Fructose 6-phosphate <=> Orthophosphate + D-Fructose 1,6-bisphosphate (R00764, EC 2.7.1.90). Catalysed by ATP-dependent phosphofructokinase / diphosphate-dependent phosphofructokinase: CELL2_03310.
* Pyruvate <=> Phosphoenolpyruvate. ATP + Pyruvate + Orthophosphate <=> AMP + Phosphoenolpyruvate + Diphosphate (R00206, EC 2.7.9.1). Catalysed by pyruvate, orthophosphate dikinase: CELL2_03395.
* (S)-Lactate <=> Pyruvate. (S)-Lactate + NAD+ <=> Pyruvate + NADH + H+ (R00703, EC 1.1.1.27). Catalysed by L-lactate dehydrogenase: CELL2_04825.
* Ethanol <=> Acetaldehyde. Ethanol + NAD+ <=> Acetaldehyde + NADH + H+ (R00754, EC 1.1.1.1). Catalysed by alcohol dehydrogenase: CELL2_04210.

## Modules complete in this genome
* Glycolysis, core module involving three-carbon compounds (M00002)
* Glycolysis (Embden-Meyerhof pathway), glucose => pyruvate (M00001)
* Pyruvate oxidation, pyruvate => acetyl-CoA (M00307)
